One subsystem of AOryzifermentans (Anna-cell/mimeco), a genome-scale metabolic model of an organism or community that the file does not name: 4 reactions and 2 genes.

1. hydrogen-peroxide:hydrogen-peroxide oxidoreductase, EC 1.11.1.6, 1.11.1.21
   2 H2O2 => 2 H2O + O2  (cytosol)
   Genes: WP_089179005.1

2. methanol:hydrogen-peroxide oxidoreductase, EC 1.11.1.6, 1.11.1.21
   H2O2 + Methanol => 2 H2O + Formaldehyde  (cytosol)
   Genes: WP_089179005.1 or WP_089179958.1

3. Hydorogen-peroxide:hydrogen-peroxide oxidoreductase, EC 1.11.1.6
   3 O2 + 2 3-Hydroxyanthranilate => 3 H2O2 + Cinnavalininate  (cytosol)
   Genes: WP_089179005.1

4. Hydorogen-peroxide:hydrogen-peroxide oxidoreductase, EC 1.11.1.6, 1.11.1.21
   4 O2 + 2 3-Hydroxyanthranilate => 2 H+ + 2 H2O2 + 2 O2- + Cinnavalininate  (cytosol)
   Genes: WP_089179005.1

Genes: WP_089179005.1, WP_089179958.1

Subsystem: PWY2